Taurine and hypotaurine metabolism in Bacillus subtilis subsp. spizizenii (strain ATCC 23059 / NRRL B-14472 / W23)
Subsystem of Path2Models BMID000000141206, a genome-scale metabolic model of Bacillus subtilis subsp. spizizenii (strain ATCC 23059 / NRRL B-14472 / W23). It holds 5 reactions and 11 genes.
The model assigns no subsystems; reactions are grouped by the KEGG pathway of their KEGG reaction, so a group may be only a fragment of its pathway. Arrows are two-way because the pipeline did not curate directions.

- H2O + L-alanine zwitterion + NAD(+) ⇌ H(+) + NADH(2-) + NH4(+) + pyruvate in the intracellular. L-Alanine:NAD+ oxidoreductase (deaminating) (EC 1.4.1.1), encoded by BSUW23_15525.
- H2O + NAD(+) + L-glutamate ⇌ H(+) + NADH(2-) + NH4(+) + 2-oxoglutarate in the intracellular. L-glutamate:NAD+ oxidoreductase (deaminating) (EC 1.4.1.2, 1.4.1.3, 1.4.1.4), encoded by BSUW23_11275 or BSUW23_18665 or BSUW23_04840 or BSUW23_09815 or BSUW23_09820 or BSUW23_10970.
- CoA + acetyl phosphate(2-) ⇌ acetyl-CoA(4-) + phosphate in the intracellular. acetyl-CoA:phosphate acetyltransferase (EC 2.3.1.8), encoded by BSUW23_18600.
- taurine + (5-L-Glutamyl)-peptide ⇌ a peptide + 5-Glutamyl-taurine in the intracellular. (5-L-glutamyl)-peptide:taurine 5-glutamyltransferase (EC 2.3.2.2), encoded by BSUW23_09795 or BSUW23_17730.
- acetyl phosphate(2-) + ADP ⇌ acetate + ATP in the intracellular. ATP:acetate phosphotransferase (EC 2.7.2.1, 2.7.2.15), encoded by BSUW23_14275.

Genes: BSUW23_15525, BSUW23_11275, BSUW23_18665, BSUW23_04840, BSUW23_09815, BSUW23_09820, BSUW23_10970, BSUW23_18600, BSUW23_09795, BSUW23_17730, BSUW23_14275